Cardiolipin Biosynthesis CL(11:0/i-22:0/25:0/a-25:0) (SMP0188908)

Organism: Homo sapiens
Category: Metabolite Pathway / Metabolic

Summary
Cardiolipin (CL) is an important component of the inner mitochondrial membrane where it constitutes about 20% of the total lipid composition. It is essential for the optimal function of numerous enzymes that are involved in mitochondrial energy metabolism (Wikipedia). Cardiolipin biosynthesis occurs mainly in the mitochondria, but there also exists an alternative synthesis route for CDP-diacylglycerol that takes place in the endoplasmic reticulum. This second route may supplement this pathway. All membrane-localized enzymes are coloured dark green in the image. First, dihydroxyacetone phosphate (or glycerone phosphate) from glycolysis is used by the cytosolic enzyme glycerol-3-phosphate dehydrogenase [NAD(+)] to synthesize sn-glycerol 3-phosphate. Second, the mitochondrial outer membrane enzyme glycerol-3-phosphate acyltransferase esterifies an acyl-group to the sn-1 position of sn-glycerol 3-phosphate to form 1-acyl-sn-glycerol 3-phosphate (lysophosphatidic acid or LPA). Third, the enzyme 1-acyl-sn-glycerol-3-phosphate acyltransferase converts LPA into phosphatidic acid (PA or 1,2-diacyl-sn-glycerol 3-phosphate) by esterifying an acyl-group to the sn-2 position of the glycerol backbone. PA is then transferred to the inner mitochondrial membrane to continue cardiolipin synthesis. Fourth, magnesium-dependent phosphatidate cytidylyltransferase catalyzes the conversion of PA into CDP-diacylglycerol. Fifth, CDP-diacylglycerol--glycerol-3-phosphate 3-phosphatidyltransferase synthesizes phosphatidylglycerophosphate (PGP). Sixth, phosphatidylglycerophosphatase and protein-tyrosine phosphatase dephosphorylates PGP to form phosphatidylglycerol (PG). Last, cardiolipin synthase catalyzes the synthesis of cardiolipin by transferring a phosphatidyl group from a second CDP-diacylglycerol to PG. It requires a divalent metal cation cofactor.

References
PMID 16678169, PMID 21173190, PMID 22409430, PMID 16460752, PMID 24549054, PMID 7772607, PMID 14702039, PMID 17974005